One subsystem of LF82 (PaulineGHG/aucomana), a genome-scale metabolic model of an organism or community that the file does not name: 5 reactions and 18 genes.

1. acetate kinase
   ATP + acetate ⇌ ADP + acetyl phosphate  (cytosol)
   Genes: (LF82_0017) or (LF82_2233) or (LF82_1785)

2. Guanine deaminase
   H+ + H2O + guanine → ammonium + xanthine  (cytosol)
   Genes: LF82_0956

3. 5,10-Methenyltetrahydrofolate 5-hydrolase(decyclizing)
   a 5,10-methenyltetrahydrofolate + H2O ⇌ an N10-formyltetrahydrofolate + H+  (cytosol)
   Genes: LF82_0724

4. Formyltetrahydrofolate deformylase
   an N10-formyltetrahydrofolate + H2O → a tetrahydrofolate + formate + H+  (cytosol)
   Genes: LF82_1786

5. Formate:NAD+ oxidoreductase
   formate + NAD+ ⇌ CO2 + NADH  (cytosol)
   Genes: (LF82_1051) or (LF82_3700) or (LF82_0631) or (LF82_0630) or (LF82_0634) or (LF82_2821) or (LF82_0720) or (LF82_0627) or (LF82_0632) or (LF82_0635) or (LF82_0633) or (LF82_0629)

Subsystem: purine nucleobases degradation I (anaerobic)